Organism: Bos taurus
Category: Metabolite Pathway / Metabolic
Propagated by homology from SMP0037239

## Description
A triglyceride (TG, triacylglycerol, TAG, or triacylglyceride) is an ester derived from glycerol and three fatty acids. Triglycerides are the main constituents of body fat in humans and other animals, as well as vegetable fat. They are also present in the blood to enable the bidirectional transference of adipose fat and blood glucose from the liver, and are a major component of human skin oils (Wikipedia). De novo biosynthesis of triglycerides is also known as the phosphatidic acid pathway, and it is mainly associated with the liver and adipose tissue. All membrane-localized enzymes are coloured dark green in the image. First, dihydroxyacetone phosphate (or glycerone phosphate) from glycolysis is used by the cytosolic enzyme glycerol-3-phosphate dehydrogenase [NAD(+)] to synthesize sn-glycerol 3-phosphate. Second, the mitochondrial outer membrane enzyme glycerol-3-phosphate acyltransferase esterifies an acyl-group to the sn-1 position of sn-glycerol 3-phosphate to form 1-acyl-sn-glycerol 3-phosphate (lysophosphatidic acid or LPA). The next three steps are localized to the endoplasmic reticulum membrane. The enzyme 1-acyl-sn-glycerol-3-phosphate acyltransferase converts LPA into phosphatidic acid (1,2-diacyl-sn-glycerol 3-phosphate) by esterifying an acyl-group to the sn-2 position of the glycerol backbone. Next, magnesium-dependent phosphatidate phosphatase catalyzes the conversion of phosphatidic acid into diacylglycerol. Last, the enzyme diacylglycerol O-acyltransferase synthesizes triacylglycerol from diacylglycerol and a fatty acyl-CoA.

## Proteins
Glycerol-3-phosphate dehydrogenase [NAD(+)], cytoplasmic (GPD1, Q5EA88); Dihydroxyacetone phosphate acyltransferase (GNPAT, A4IF87); Lipin 1 (LPIN1, E1BPE8); Diacylglycerol O-acyltransferase 1 (DGAT1, Q8MK44); 1-acyl-sn-glycerol-3-phosphate acyltransferase alpha (AGPAT1, Q95JH2)

## Metabolites
Anteisoheneicosanoyl-CoA; Coenzyme A; DG(8:0/16:0/0:0); Dihydroxyacetone phosphate; Glycerol 3-phosphate; Hydrogen Ion; LPA(8:0/0:0); NAD; NADH; Octanoyl-CoA; PA(8:0/16:0); Palmityl-CoA; Phosphate; TG(8:0/16:0/a-21:0); Water

## Steps
1. NADH + Dihydroxyacetone phosphate + Hydrogen Ion => NAD + Glycerol 3-phosphate; enzyme: Glycerol-3-phosphate dehydrogenase [NAD(+)], cytoplasmic (GPD1)
2. Octanoyl-CoA + Glycerol 3-phosphate => Coenzyme A + LPA(8:0/0:0); enzyme: Dihydroxyacetone phosphate acyltransferase (GNPAT)
3. Transport: LPA(8:0/0:0) [Mitochondrial Outer Membrane] => LPA(8:0/0:0) [Endoplasmic Reticulum Membrane]
4. LPA(8:0/0:0) + Palmityl-CoA => Coenzyme A + PA(8:0/16:0); enzyme: 1-acyl-sn-glycerol-3-phosphate acyltransferase alpha (AGPAT1)
5. Water + PA(8:0/16:0) => DG(8:0/16:0/0:0) + Phosphate; enzyme: Lipin 1 (LPIN1)
6. Anteisoheneicosanoyl-CoA + DG(8:0/16:0/0:0) => Coenzyme A + TG(8:0/16:0/a-21:0); enzyme: Diacylglycerol O-acyltransferase 1 (DGAT1)

## Linked pathways
Glycolysis via Dihydroxyacetone phosphate

## References
PMID 8944226, PMID 16305752, PMID 11860120, PMID 19393038, PMID 11827942, PMID 12077321

Pathway: De Novo Triacylglycerol Biosynthesis TG(8:0/16:0/a-21:0) (SMP0110137, PW111180)